Lysine metabolism in Streptomyces albus DSM 41398
Subsystem of EMBL GEMs Streptomyces albus DSM 41398, a genome-scale metabolic model of Streptomyces albus DSM 41398. It holds 6 reactions and 6 genes.
The model file names no subsystems; reactions are grouped by the subsystem or pathway that their identifiers have in BiGG, VMH, KEGG or MetaCyc, so a group may be only a fragment of its pathway.

1. Lysine oxygenase (LYSMO), EC 1.13.12.2
   L-Lysine + O2 → CO2 + H+ + H2O + 5-Aminopentanamide  (cytosol)
   Genes: WP_040255123.1

2. APENTAMAH, EC 3.5.1.30
   H2O + 5-Aminopentanamide → 5-Aminopentanoate + Ammonia  (cytosol)
   Genes: WP_040255122.1

3. 5-aminopentanoate:2-oxoglutarate aminotransferase (APTNAT), EC 2.6.1.48
   2-Oxoglutarate + 5-Aminopentanoate ⇌ L-Glutamate + 5-Oxopentanoate  (cytosol)
   Genes: WP_040250340.1

4. Glutarate-semialdehyde:NAD+ oxidoreductase (OXPTNDH), EC 1.2.1.20
   H2O + NAD+ + 5-Oxopentanoate → 2 H+ + NADH + Glutarate  (cytosol)
   Genes: WP_005486335.1 or WP_040256432.1

5. Glutaryl-CoA synthetase (GLCOAS), EC 6.2.1.6
   ATP + CoA + Glutarate → ADP + Phosphate + Glutaryl-CoA  (cytosol)

6. Glutaryl-CoA dehydrogenase (citosol) (GLUTCOADHc), EC 1.3.99.7
   FAD + H+ + Glutaryl-CoA → Crotonoyl-CoA + CO2 + FADH2  (cytosol)
   Genes: WP_040254832.1